palmitate biosynthesis II (type II fatty acid synthase) in an organism or community that the file does not name
Subsystem of GCA_036503815.1 (dienerlab/2026_strain_course), a genome-scale metabolic model of an organism or community that the file does not name. It holds 113 reactions and 15 genes.

1. Butanoate:CoA ligase (AMP-forming), EC 6.2.1.2, 6.2.1.3
   ATP + CoA + Butyrate → PPi + H+ + AMP + Butyryl-CoA  (cytosol)
   Genes: AP027764_1_2073 or AP027764_1_2174 or AP027764_1_3781

2. Palmitate:CoA ligase (AMP-forming), EC 6.2.1.2, 6.2.1.3
   ATP + CoA + Palmitate → PPi + H+ + AMP + Palmitoyl-CoA  (cytosol)
   Genes: AP027764_1_2073 or AP027764_1_2174 or AP027764_1_3781

3. FACOAL140(ISO), EC 6.2.1.2, 6.2.1.3
   ATP + CoA + fa1 → PPi + AMP + fa1coa  (cytosol)
   Genes: AP027764_1_2073 or AP027764_1_2174 or AP027764_1_3781

4. FACOAL150(anteiso), EC 6.2.1.2, 6.2.1.3
   ATP + CoA + fa4 → PPi + AMP + fa4coa  (cytosol)
   Genes: AP027764_1_2073 or AP027764_1_2174 or AP027764_1_3781

5. FACOAL150(ISO), EC 6.2.1.2, 6.2.1.3
   ATP + CoA + fa3 → PPi + AMP + fa3coa  (cytosol)
   Genes: AP027764_1_2073 or AP027764_1_2174 or AP027764_1_3781

6. FACOAL160(ISO), EC 6.2.1.2, 6.2.1.3
   ATP + CoA + fa6 → PPi + AMP + fa6coa  (cytosol)
   Genes: AP027764_1_2073 or AP027764_1_2174 or AP027764_1_3781

7. FACOAL170(anteiso), EC 6.2.1.2, 6.2.1.3
   ATP + CoA + fa12 → PPi + AMP + fa12coa  (cytosol)
   Genes: AP027764_1_2073 or AP027764_1_2174 or AP027764_1_3781

8. FACOAL170(ISO), EC 6.2.1.2, 6.2.1.3
   ATP + CoA + fa11 → PPi + AMP + fa11coa  (cytosol)
   Genes: AP027764_1_2073 or AP027764_1_2174 or AP027764_1_3781

9. Dodecanoyl-[acyl-carrier protein]:malonyl-CoA C-acyltransferase(decarboxylating, oxoacyl- and enoyl-reducing), EC 2.3.1.85, 2.3.1.86
   H+ + NADH + (2E)-Dodecenoyl-[acp] → NAD + Dodecanoyl-ACP  (cytosol)
   Genes: AP027764_1_2073 or AP027764_1_2174 or AP027764_1_2554 or AP027764_1_3781 or AP027764_1_778

10. dodecanoyl-[acyl-carrier-protein]:malonyl-[acyl-carrier-protein] C-acyltransferase (decarboxylating), EC 2.3.1.85, 2.3.1.86
   H+ + Dodecanoyl-ACP + Malonyl-acyl-carrierprotein- → CO2 + 3-oxotetradecanoyl-acp + ACP  (cytosol)
   Genes: AP027764_1_1469 or AP027764_1_2073 or AP027764_1_2174 or AP027764_1_2732 or AP027764_1_2736 or AP027764_1_3781 or AP027764_1_778

11. (3R)-3-Hydroxytetradecanoyl-[acyl-carrier-protein]:NADP+ oxidoreductase, EC 2.3.1.85, 2.3.1.86
   NADP + HMA ⇌ H+ + NADPH + 3-oxotetradecanoyl-acp  (cytosol)
   Genes: AP027764_1_2073 or AP027764_1_2174 or AP027764_1_2734 or AP027764_1_3781 or AP027764_1_778

12. Dodecanoyl-[acyl-carrier-protein] hydrolase, EC 3.1.2.14
   H2O + Dodecanoyl-ACP → H+ + ACP + ddca  (cytosol)
   Genes: AP027764_1_261 or AP027764_1_293 or AP027764_1_3309 or AP027764_1_3324

13. acyl-coenzyme A ligase, EC 6.2.1.2, 6.2.1.3
   ATP + CoA + ddca → PPi + H+ + AMP + Lauroyl-CoA  (cytosol)
   Genes: AP027764_1_2073 or AP027764_1_2174 or AP027764_1_3781

14. (3R)-3-Hydroxybutanoyl-[acyl-carrier-protein] hydro-lyase, EC 4.2.1.59
   (R)-3-Hydroxybutanoyl-[acyl-carrier protein] → H2O + But-2-enoyl-[acyl-carrier protein]  (cytosol)
   Genes: AP027764_1_2879 or AP027764_1_3636

15. Butyryl-[acyl-carrier protein]:malonyl-CoA C-acyltransferase(decarboxylating, oxoacyl- and enoyl-reducing), EC 2.3.1.85, 2.3.1.86
   H+ + NADH + But-2-enoyl-[acyl-carrier protein] → NAD + Butyryl-ACP  (cytosol)
   Genes: AP027764_1_2073 or AP027764_1_2174 or AP027764_1_2554 or AP027764_1_3781 or AP027764_1_778

16. butyryl-[acyl-carrier protein]:malonyl-[acyl-carrier-protein] C-acyltransferase (decarboxylating), EC 2.3.1.85, 2.3.1.86
   H+ + Butyryl-ACP + Malonyl-acyl-carrierprotein- → CO2 + 3-Oxohexanoyl-[acp] + ACP  (cytosol)
   Genes: AP027764_1_1469 or AP027764_1_2073 or AP027764_1_2174 or AP027764_1_2732 or AP027764_1_2736 or AP027764_1_3781 or AP027764_1_778

17. (3R)-3-Hydroxyhexanoyl-[acyl-carrier-protein]:NADP+ oxidoreductase, EC 2.3.1.85, 2.3.1.86
   NADP + D-3-Hydroxyhexanoyl-[acp] ⇌ H+ + NADPH + 3-Oxohexanoyl-[acp]  (cytosol)
   Genes: AP027764_1_2073 or AP027764_1_2174 or AP027764_1_2734 or AP027764_1_3781 or AP027764_1_778

18. 3-hydroxyacyl-[acyl-carrier-protein] dehydratase (n-C4:0), EC 4.2.1.59
   (R)-3-Hydroxyacyl-[acyl-carrier protein] ⇌ H2O + But-2-enoyl-[acyl-carrier protein]  (cytosol)
   Genes: AP027764_1_2879 or AP027764_1_3636

19. (3R)-3-Hydroxybutanoyl-[acyl-carrier-protein] hydro-lyase, EC 2.3.1.85, 2.3.1.86
   D-3-Hydroxyhexanoyl-[acp] ⇌ H2O + (2E)-Hexenoyl-[acp]  (cytosol)
   Genes: AP027764_1_2073 or AP027764_1_2174 or AP027764_1_2879 or AP027764_1_3636 or AP027764_1_3781 or AP027764_1_778

20. Hexanoyl-[acyl-carrier protein]:malonyl-CoA C-acyltransferase(decarboxylating, oxoacyl- and enoyl-reducing), EC 2.3.1.85, 2.3.1.86
   H+ + NADH + (2E)-Hexenoyl-[acp] → NAD + Hexanoyl-ACP  (cytosol)
   Genes: AP027764_1_2073 or AP027764_1_2174 or AP027764_1_2554 or AP027764_1_3781 or AP027764_1_778

21. hexanoyl-[acyl-carrier protein]:malonyl-[acyl-carrier-protein] C-acyltransferase (decarboxylating), EC 2.3.1.85, 2.3.1.86
   H+ + Hexanoyl-ACP + Malonyl-acyl-carrierprotein- → CO2 + 3-oxooctanoyl-acp + ACP  (cytosol)
   Genes: AP027764_1_1469 or AP027764_1_2073 or AP027764_1_2174 or AP027764_1_2732 or AP027764_1_2736 or AP027764_1_3781 or AP027764_1_778

22. (3R)-3-Hydroxyoctanoyl-[acyl-carrier-protein]:NADP+ oxidoreductase, EC 2.3.1.85, 2.3.1.86
   NADP + (R)-3-Hydroxyoctanoyl-[acyl-carrier protein] ⇌ H+ + NADPH + 3-oxooctanoyl-acp  (cytosol)
   Genes: AP027764_1_2073 or AP027764_1_2174 or AP027764_1_2734 or AP027764_1_3781 or AP027764_1_778

23. (3R)-3-Hydroxypalmitoyl-[acyl-carrier-protein] hydro-lyase, EC 2.3.1.85, 2.3.1.86
   R-3-hydroxypalmitoyl-acyl-carrierprotein- ⇌ H2O + (2E)-Hexadecenoyl-[acp]  (cytosol)
   Genes: AP027764_1_2073 or AP027764_1_2174 or AP027764_1_2879 or AP027764_1_3636 or AP027764_1_3781 or AP027764_1_778

24. Hexadecanoyl-[acyl-carrier protein]:malonyl-CoA C-acyltransferase(decarboxylating, oxoacyl- and enoyl-reducing), EC 2.3.1.85, 2.3.1.86
   H+ + NADH + (2E)-Hexadecenoyl-[acp] → NAD + hexadecanoyl-acp  (cytosol)
   Genes: AP027764_1_2073 or AP027764_1_2174 or AP027764_1_2554 or AP027764_1_3781 or AP027764_1_778

25. trans hexadecenoyl-[acp] reductase, EC 1.3.1.9
   H+ + NADH + (2E)-Hexadecenoyl-[acp] → NAD + Palmitoyl-ACP  (cytosol)
   Genes: AP027764_1_2554

26. 3-oxoacyl-[acyl-carrier-protein] synthase (n-C18:0), EC 2.3.1.179, 2.3.1.41
   H+ + Malonyl-acyl-carrierprotein- + Palmitoyl-ACP → CO2 + ACP + 3-Oxooctadecanoyl-[acyl-carrier protein]  (cytosol)
   Genes: AP027764_1_1469 or AP027764_1_2732

27. 3-oxoacyl-[acyl-carrier-protein] reductase (n-C18:0), EC 1.1.1.100
   H+ + NADPH + 3-Oxooctadecanoyl-[acyl-carrier protein] ⇌ NADP + R-3-Hydroxyoctadecanoyl-acyl-carrierprotein-  (cytosol)
   Genes: AP027764_1_2734

28. 3-hydroxyacyl-[acyl-carrier-protein] dehydratase (n-C18:0), EC 4.2.1.59
   R-3-Hydroxyoctadecanoyl-acyl-carrierprotein- → H2O + trans-octadec-2-enoyl-[acyl-carrier protein]  (cytosol)
   Genes: AP027764_1_2879 or AP027764_1_3636

29. (3R)-3-Hydroxybutanoyl-[acyl-carrier-protein] hydro-lyase, EC 2.3.1.85, 2.3.1.86
   (R)-3-Hydroxyoctanoyl-[acyl-carrier protein] → H2O + (2E)-Octenoyl-[acp]  (cytosol)
   Genes: AP027764_1_2073 or AP027764_1_2174 or AP027764_1_2879 or AP027764_1_3636 or AP027764_1_3781 or AP027764_1_778

30. Octanoyl-[acyl-carrier protein]:malonyl-CoA C-acyltransferase(decarboxylating, oxoacyl- and enoyl-reducing), EC 2.3.1.85, 2.3.1.86
   H+ + NADH + (2E)-Octenoyl-[acp] → NAD + Octanoyl-ACP  (cytosol)
   Genes: AP027764_1_2073 or AP027764_1_2174 or AP027764_1_2554 or AP027764_1_3781 or AP027764_1_778

31. Octanoyl-[acyl-carrier protein]:malonyl-[acyl-carrier-protein] C-acyltransferase (decarboxylating), EC 2.3.1.85, 2.3.1.86
   H+ + Octanoyl-ACP + Malonyl-acyl-carrierprotein- → CO2 + 3-oxodecanoyl-acp + ACP  (cytosol)
   Genes: AP027764_1_1469 or AP027764_1_2073 or AP027764_1_2174 or AP027764_1_2732 or AP027764_1_2736 or AP027764_1_3781 or AP027764_1_778

32. (3R)-3-Hydroxydecanoyl-[acyl-carrier-protein]:NADP+ oxidoreductase, EC 2.3.1.85, 2.3.1.86
   H+ + NADPH + 3-oxodecanoyl-acp → NADP + (R)-3-Hydroxydecanoyl-[acyl-carrier protein]  (cytosol)
   Genes: AP027764_1_2073 or AP027764_1_2174 or AP027764_1_2734 or AP027764_1_3781 or AP027764_1_778

33. (3R)-3-Hydroxybutanoyl-[acyl-carrier-protein] hydro-lyase, EC 2.3.1.85, 2.3.1.86
   (R)-3-Hydroxydecanoyl-[acyl-carrier protein] ⇌ H2O + (2E)-Decenoyl-[acp]  (cytosol)
   Genes: AP027764_1_2073 or AP027764_1_2174 or AP027764_1_2879 or AP027764_1_3636 or AP027764_1_3781 or AP027764_1_778

34. Decanoyl-[acyl-carrier protein]:malonyl-CoA C-acyltransferase(decarboxylating, oxoacyl- and enoyl-reducing), EC 2.3.1.85, 2.3.1.86
   H+ + NADH + (2E)-Decenoyl-[acp] → NAD + Decanoyl-ACP  (cytosol)
   Genes: AP027764_1_2073 or AP027764_1_2174 or AP027764_1_2554 or AP027764_1_3781 or AP027764_1_778

35. Decanoyl-[acyl-carrier protein]:malonyl-[acyl-carrier-protein] C-acyltransferase (decarboxylating), EC 2.3.1.85, 2.3.1.86
   H+ + Decanoyl-ACP + Malonyl-acyl-carrierprotein- → CO2 + 3-oxododecanoyl-acp + ACP  (cytosol)
   Genes: AP027764_1_1469 or AP027764_1_2073 or AP027764_1_2174 or AP027764_1_2732 or AP027764_1_2736 or AP027764_1_3781 or AP027764_1_778

36. (3R)-3-Hydroxydodecanoyl-[acyl-carrier-protein]:NADP+ oxidoreductase, EC 2.3.1.85, 2.3.1.86
   NADP + D-3-Hydroxydodecanoyl-[acp] ⇌ H+ + NADPH + 3-oxododecanoyl-acp  (cytosol)
   Genes: AP027764_1_2073 or AP027764_1_2174 or AP027764_1_2734 or AP027764_1_3781 or AP027764_1_778

37. fatty-acyl-ACP hydrolase, EC 3.1.2.14
   H2O + Decanoyl-ACP → H+ + ACP + Decanoate  (cytosol)
   Genes: AP027764_1_3309

38. fatty-acid--CoA ligase (decanoate), peroxisomal, EC 6.2.1.2, 6.2.1.3
   ATP + CoA + Decanoate → PPi + H+ + AMP + Decanoyl-CoA  (cytosol)
   Genes: AP027764_1_2073 or AP027764_1_2174 or AP027764_1_3781

39. fatty-acyl-ACP hydrolase, EC 3.1.2.14
   H2O + Octanoyl-ACP → H+ + ACP + octanoate  (cytosol)
   Genes: AP027764_1_3309

40. octanoyl-CoA ligase, EC 6.2.1.2, 6.2.1.3
   ATP + CoA + octanoate → PPi + H+ + AMP + Octanoyl-CoA  (cytosol)
   Genes: AP027764_1_2073 or AP027764_1_2174 or AP027764_1_3781

41. (3R)-3-Hydroxypalmitoyl-[acyl-carrier-protein] hydro-lyase, EC 2.3.1.85, 2.3.1.86
   HMA ⇌ H2O + (2E)-Tetradecenoyl-[acp]  (cytosol)
   Genes: AP027764_1_2073 or AP027764_1_2174 or AP027764_1_2879 or AP027764_1_3636 or AP027764_1_3781 or AP027764_1_778

42. Tetradecanoyl-[acyl-carrier protein]:malonyl-CoA C-acyltransferase(decarboxylating, oxoacyl- and enoyl-reducing), EC 2.3.1.85, 2.3.1.86
   H+ + NADH + (2E)-Tetradecenoyl-[acp] → NAD + Myristoyl-ACP  (cytosol)
   Genes: AP027764_1_2073 or AP027764_1_2174 or AP027764_1_2554 or AP027764_1_3781 or AP027764_1_778

43. Tetradecanoyl-[acyl-carrier protein]:malonyl-[acyl-carrier-protein] C-acyltransferase (decarboxylating), EC 2.3.1.85, 2.3.1.86
   H+ + Myristoyl-ACP + Malonyl-acyl-carrierprotein- → CO2 + 3-oxohexadecanoyl-acp + ACP  (cytosol)
   Genes: AP027764_1_1469 or AP027764_1_2073 or AP027764_1_2174 or AP027764_1_2732 or AP027764_1_2736 or AP027764_1_3781 or AP027764_1_778

44. (3R)-3-Hydroxypalmitoyl-[acyl-carrier-protein]:NADP+ oxidoreductase, EC 2.3.1.85, 2.3.1.86
   NADP + R-3-hydroxypalmitoyl-acyl-carrierprotein- ⇌ H+ + NADPH + 3-oxohexadecanoyl-acp  (cytosol)
   Genes: AP027764_1_2073 or AP027764_1_2174 or AP027764_1_2734 or AP027764_1_3781 or AP027764_1_778

45. fatty-acyl-ACP hydrolase, EC 3.1.2.14
   H2O + Myristoyl-ACP → H+ + ACP + Myristic acid  (cytosol)
   Genes: AP027764_1_3309

46. acyl-coenzyme A ligase, EC 6.2.1.2, 6.2.1.3
   ATP + CoA + Myristic acid → PPi + H+ + AMP + Myristoyl-CoA  (cytosol)
   Genes: AP027764_1_2073 or AP027764_1_2174 or AP027764_1_3781

47. (3R)-3-Hydroxybutanoyl-[acyl-carrier protein]:NADP+ oxidoreductase, EC 2.3.1.85, 2.3.1.86
   NADP + (R)-3-Hydroxybutanoyl-[acyl-carrier protein] ⇌ H+ + NADPH + Acetoacetyl-ACP  (cytosol)
   Genes: AP027764_1_2073 or AP027764_1_2174 or AP027764_1_2734 or AP027764_1_3781 or AP027764_1_778

48. Acyl-[acyl-carrier-protein]:malonyl-[acyl-carrier-protein] C-acyltransferase (decarboxylating), EC 2.3.1.85, 2.3.1.86
   H+ + Malonyl-acyl-carrierprotein- + Acetyl-ACP → CO2 + Acetoacetyl-ACP + ACP  (cytosol)
   Genes: AP027764_1_1469 or AP027764_1_2073 or AP027764_1_2174 or AP027764_1_2732 or AP027764_1_2736 or AP027764_1_3781 or AP027764_1_778

49. 4-methyl-3-oxo-hexanoyl-ACP:NADP+ oxidoreductase, EC 1.1.1.100
   H+ + NADPH + 4-methyl-3-oxo-hexanoyl-ACP ⇌ NADP + 4-methyl-3-hydroxy-hexanoyl-ACP  (cytosol)
   Genes: AP027764_1_2734

50. 6-methyl-3-oxo-octanoyl-ACP:NADP+ oxidoreductase, EC 1.1.1.100
   H+ + NADPH + 6-methyl-3-oxo-octanoyl-ACP ⇌ NADP + 6-methyl-3-hydroxy-octanoyl-ACP  (cytosol)
   Genes: AP027764_1_2734

51. 8-methyl-3-oxo-decanoyl-ACP:NADP+ oxidoreductase, EC 1.1.1.100
   H+ + NADPH + 8-methyl-3-oxo-decanoyl-ACP ⇌ NADP + 8-methyl-3-hydroxy-decanoyl-ACP  (cytosol)
   Genes: AP027764_1_2734

52. 10-methyl-3-oxo-dodecanoyl-ACP:NADP+ oxidoreductase, EC 1.1.1.100
   H+ + NADPH + 10-methyl-3-oxo-dodecanoyl-ACP ⇌ NADP + 10-methyl-3-hydroxy-dodecanoyl-ACP  (cytosol)
   Genes: AP027764_1_2734

53. 12-methyl-3-oxo-tetra-decanoyl-ACP:NADP+ oxidoreductase, EC 1.1.1.100
   H+ + NADPH + 12-methyl-3-oxo-tetra-decanoyl-ACP ⇌ NADP + 12-methyl-3-hydroxy-tetra-decanoyl-ACP  (cytosol)
   Genes: AP027764_1_2734

54. 14-methyl-3-oxo-hexa-decanoyl-ACP:NADP+ oxidoreductase, EC 1.1.1.100
   H+ + NADPH + 14-methyl-3-oxo-hexa-decanoyl-ACP ⇌ NADP + 14-methyl-3-hydroxy-hexa-decanoyl-ACP  (cytosol)
   Genes: AP027764_1_2734

55. 5-methyl-3-oxo-hexanoyl-ACP:NADP+ oxidoreductase, EC 1.1.1.100
   H+ + NADPH + 5-methyl-3-oxo-hexanoyl-ACP ⇌ NADP + 5-methyl-3-hydroxy-hexanoyl-ACP  (cytosol)
   Genes: AP027764_1_2734

56. 7-methyl-3-oxo-octanoyl-ACP:NADP+ oxidoreductase, EC 1.1.1.100
   H+ + NADPH + 7-methyl-3-oxo-octanoyl-ACP ⇌ NADP + 7-methyl-3-hydroxy-octanoyl-ACP  (cytosol)
   Genes: AP027764_1_2734

57. 9-methyl-3-oxo-decanoyl-ACP:NADP+ oxidoreductase, EC 1.1.1.100
   H+ + NADPH + 9-methyl-3-oxo-decanoyl-ACP ⇌ NADP + 9-methyl-3-hydroxy-decanoyl-ACP  (cytosol)
   Genes: AP027764_1_2734

58. 11-methyl-3-oxo-dodecanoyl-ACP:NADP+ oxidoreductase, EC 1.1.1.100
   H+ + NADPH + 11-methyl-3-oxo-dodecanoyl-ACP ⇌ NADP + 11-methyl-3-hydroxy-dodecanoyl-ACP  (cytosol)
   Genes: AP027764_1_2734

59. 13-methyl-3-oxo-tetra-decanoyl-ACP:NADP+ oxidoreductase, EC 1.1.1.100
   H+ + NADPH + 13-methyl-3-oxo-tetra-decanoyl-ACP ⇌ NADP + 13-methyl-3-hydroxy-tetra-decanoyl-ACP  (cytosol)
   Genes: AP027764_1_2734

60. 15-methyl-3-oxo-hexa-decanoyl-ACP:NADP+ oxidoreductase, EC 1.1.1.100
   H+ + NADPH + 15-methyl-3-oxo-hexa-decanoyl-ACP ⇌ NADP + 15-methyl-3-hydroxy-hexa-decanoyl-ACP  (cytosol)
   Genes: AP027764_1_2734

61. 4-methyl-3-oxo-pentanoyl-ACP:NADP+ oxidoreductase, EC 1.1.1.100
   H+ + NADPH + 4-methyl-3-oxo-pentanoyl-ACP ⇌ NADP + 4-methyl-3-hydroxy-pentanoyl-ACP  (cytosol)
   Genes: AP027764_1_2734

62. 6-methyl-3-oxo-heptanoyl-ACP:NADP+ oxidoreductase, EC 1.1.1.100
   H+ + NADPH + 6-methyl-3-oxo-heptanoyl-ACP ⇌ NADP + 6-methyl-3-hydroxy-heptanoyl-ACP  (cytosol)
   Genes: AP027764_1_2734

63. 8-methyl-3-oxo-nonanoyl-ACP:NADP+ oxidoreductase, EC 1.1.1.100
   H+ + NADPH + 8-methyl-3-oxo-nonanoyl-ACP ⇌ NADP + 8-methyl-3-hydroxy-nonanoyl-ACP  (cytosol)
   Genes: AP027764_1_2734

64. 10-methyl-3-oxo-undecanoyl-ACP:NADP+ oxidoreductase, EC 1.1.1.100
   H+ + NADPH + 10-methyl-3-oxo-undecanoyl-ACP ⇌ NADP + 10-methyl-3-hydroxy-undecanoyl-ACP  (cytosol)
   Genes: AP027764_1_2734

65. 12-methyl-3-oxo-tridecanoyl-ACP:NADP+ oxidoreductase, EC 1.1.1.100
   H+ + NADPH + 12-methyl-3-oxo-tridecanoyl-ACP ⇌ NADP + 12-methyl-3-hydroxy-tridecanoyl-ACP  (cytosol)
   Genes: AP027764_1_2734

66. 14-methyl-3-oxo-pentadecanoyl-ACP:NADP+ oxidoreductase, EC 1.1.1.100
   H+ + NADPH + 14-methyl-3-oxo-pentadecanoyl-ACP ⇌ NADP + 14-methyl-3-hydroxy-pentadecanoyl-ACP  (cytosol)
   Genes: AP027764_1_2734

67. 3-Hydroxyoctodecanoyl-ACP:NADP+ oxidoreductase, EC 1.1.1.100
   H+ + NADPH + 3-Oxooctodecanoyl-ACP ⇌ NADP + 3-Hydroxyoctodecanoyl-ACP  (cytosol)
   Genes: AP027764_1_2734

68. acyl-[acyl-carrier-protein]:NAD+ oxidoreductase, EC 1.3.1.9
   H+ + NADH + trans-2,3-Dehydroacyl-[acyl-carrier protein] → NAD + Acyl-[acyl-carrier protein]  (cytosol)
   Genes: AP027764_1_2554

69. (3R)-3-Hydroxypalmitoyl-[acyl-carrier protein] hydro-lyase, EC 4.2.1.59
   R-3-hydroxypalmitoyl-acyl-carrierprotein- ⇌ H2O + 2-Hexadecenoyl-[acyl-carrier protein]  (cytosol)
   Genes: AP027764_1_2879 or AP027764_1_3636

70. rxn07579, EC 1.3.1.9
   H+ + NADH + (2E)-Octadecenoyl-[acp] → NAD + Stearoyl-[acyl-carrier protein]  (cytosol)
   Genes: AP027764_1_2554

71. 3-oxoacyl-[acyl-carrier-protein] synthase (n-C12:1), EC 2.3.1.179, 2.3.1.41
   H+ + Malonyl-acyl-carrierprotein- + cis-dec-3-enoyl-[acyl-carrier protein] → CO2 + ACP + 3-oxo-cis-dodec-5-enoyl-[acyl-carrier protein]  (cytosol)
   Genes: AP027764_1_1469 or AP027764_1_2732

72. 3-oxoacyl-[acyl-carrier-protein] reductase (n-C12:1), EC 1.1.1.100
   H+ + NADPH + 3-oxo-cis-dodec-5-enoyl-[acyl-carrier protein] ⇌ NADP + (R)-3-hydroxy-cis-dodec-5-enoyl-[acyl-carrier protein]  (cytosol)
   Genes: AP027764_1_2734

73. 3-hydroxyacyl-[acyl-carrier-protein] dehydratase (n-C12:1), EC 4.2.1.59
   (R)-3-hydroxy-cis-dodec-5-enoyl-[acyl-carrier protein] → H2O + trans-3-cis-5-dodecenoyl-[acyl-carrier protein]  (cytosol)
   Genes: AP027764_1_2879 or AP027764_1_3636

74. enoyl-[acyl-carrier-protein] reductase (NADH) (n-C12:1), EC 1.3.1.9
   H+ + NADH + trans-3-cis-5-dodecenoyl-[acyl-carrier protein] ⇌ NAD + cis-dodec-5-enoyl-[acyl-carrier protein]  (cytosol)
   Genes: AP027764_1_2554

75. 3-oxoacyl-[acyl-carrier-protein] synthase (n-C14:1), EC 2.3.1.179, 2.3.1.41
   H+ + Malonyl-acyl-carrierprotein- + cis-dodec-5-enoyl-[acyl-carrier protein] → CO2 + ACP + 3-oxo-cis-myristol-7-eoyl-[acyl-carrier protein]  (cytosol)
   Genes: AP027764_1_1469 or AP027764_1_2732

76. 3-oxoacyl-[acyl-carrier-protein] reductase (n-C14:1), EC 1.1.1.100
   H+ + NADPH + 3-oxo-cis-myristol-7-eoyl-[acyl-carrier protein] ⇌ NADP + (R)-3-hydroxy-cis-myristol-7-eoyl-[acyl-carrier protein]  (cytosol)
   Genes: AP027764_1_2734

77. 3-hydroxyacyl-[acyl-carrier-protein] dehydratase (n-C14:1), EC 4.2.1.59
   (R)-3-hydroxy-cis-myristol-7-eoyl-[acyl-carrier protein] → H2O + trans-3-cis-7-myristoleoyl-[acyl-carrier protein]  (cytosol)
   Genes: AP027764_1_2879 or AP027764_1_3636

78. enoyl-[acyl-carrier-protein] reductase (NADH) (n-C14:1), EC 1.3.1.9
   H+ + NADH + trans-3-cis-7-myristoleoyl-[acyl-carrier protein] ⇌ NAD + Tetradecenoyl-ACP  (cytosol)
   Genes: AP027764_1_2554

79. 3-oxoacyl-[acyl-carrier-protein] synthase (n-C16:1), EC 2.3.1.179, 2.3.1.41
   H+ + Malonyl-acyl-carrierprotein- + Tetradecenoyl-ACP → CO2 + ACP + 3-oxo-cis-palm-9-eoyl-[acyl-carrier protein]  (cytosol)
   Genes: AP027764_1_1469 or AP027764_1_2732

80. 3-oxoacyl-[acyl-carrier-protein] reductase (n-C16:1), EC 1.1.1.100
   H+ + NADPH + 3-oxo-cis-palm-9-eoyl-[acyl-carrier protein] ⇌ NADP + (R)-3-hydroxy-cis-palm-9-eoyl-[acyl-carrier protein]  (cytosol)
   Genes: AP027764_1_2734

81. 3-hydroxyacyl-[acyl-carrier-protein] dehydratase (n-C16:1), EC 4.2.1.59
   (R)-3-hydroxy-cis-palm-9-eoyl-[acyl-carrier protein] → H2O + trans-3-cis-9-palmitoleoyl-[acyl-carrier protein]  (cytosol)
   Genes: AP027764_1_2879 or AP027764_1_3636

82. enoyl-[acyl-carrier-protein] reductase (NADH) (n-C16:1), EC 1.3.1.9
   H+ + NADH + trans-3-cis-9-palmitoleoyl-[acyl-carrier protein] ⇌ NAD + Hexadecenoyl-ACP  (cytosol)
   Genes: AP027764_1_2554

83. 3-oxoacyl-[acyl-carrier-protein] synthase (n-C18:1), EC 2.3.1.179, 2.3.1.41
   H+ + Malonyl-acyl-carrierprotein- + Hexadecenoyl-ACP → CO2 + ACP + 3-oxo-cis-vacc-11-enoyl-[acyl-carrier protein]  (cytosol)
   Genes: AP027764_1_1469 or AP027764_1_2732

84. 3-oxoacyl-[acyl-carrier-protein] reductase (n-C18:1), EC 1.1.1.100
   H+ + NADPH + 3-oxo-cis-vacc-11-enoyl-[acyl-carrier protein] ⇌ NADP + (R)-3-hydroxy-cis-vacc-11-enoyl-[acyl-carrier protein]  (cytosol)
   Genes: AP027764_1_2734

85. 3-hydroxyacyl-[acyl-carrier-protein] dehydratase (n-C18:1), EC 4.2.1.59
   (R)-3-hydroxy-cis-vacc-11-enoyl-[acyl-carrier protein] → H2O + trans-3-cis-11-vacceoyl-[acyl-carrier protein]  (cytosol)
   Genes: AP027764_1_2879 or AP027764_1_3636

86. enoyl-[acyl-carrier-protein] reductase (NADH) (n-C18:1), EC 1.3.1.9
   H+ + NADH + trans-3-cis-11-vacceoyl-[acyl-carrier protein] ⇌ NAD + Octadecenoyl-ACP  (cytosol)
   Genes: AP027764_1_2554

87. fatty-acid-CoA ligase (decanoate transport via vectoral Co-A coupling), EC 6.2.1.2, 6.2.1.3
   ATP [cytosol] + CoA [cytosol] + H+ [extracellular space] + Decanoate [extracellular space] → PPi [cytosol] + 2 H+ [cytosol] + AMP [cytosol] + Decanoyl-CoA [cytosol]
   Genes: AP027764_1_2073 or AP027764_1_2174 or AP027764_1_3781

88. fatty-acid-CoA ligase (dodecanoate transport via vectoral Co-A coupling), EC 6.2.1.2, 6.2.1.3
   ATP [cytosol] + CoA [cytosol] + H+ [extracellular space] + ddca [extracellular space] → PPi [cytosol] + 2 H+ [cytosol] + AMP [cytosol] + Lauroyl-CoA [cytosol]
   Genes: AP027764_1_2073 or AP027764_1_2174 or AP027764_1_3781

89. fatty-acid-CoA ligase (tetradecanoate transport via vectoral Co-A coupling), EC 6.2.1.2, 6.2.1.3
   ATP [cytosol] + CoA [cytosol] + H+ [extracellular space] + Myristic acid [extracellular space] → PPi [cytosol] + 2 H+ [cytosol] + AMP [cytosol] + Myristoyl-CoA [cytosol]
   Genes: AP027764_1_2073 or AP027764_1_2174 or AP027764_1_3781

90. fatty-acid-CoA ligase (tetradecenoate transport via vectoral Co-A coupling), EC 6.2.1.2, 6.2.1.3
   ATP [cytosol] + CoA [cytosol] + H+ [extracellular space] + tetradecenoate [extracellular space] → PPi [cytosol] + H+ [cytosol] + AMP [cytosol] + Tetradecenoyl-CoA [cytosol]
   Genes: AP027764_1_2073 or AP027764_1_2174 or AP027764_1_3781

91. fatty-acid-CoA ligase (hexadecanoate transport via vectoral Co-A coupling), EC 6.2.1.2, 6.2.1.3
   ATP [cytosol] + CoA [cytosol] + H+ [extracellular space] + Palmitate [extracellular space] → PPi [cytosol] + 2 H+ [cytosol] + AMP [cytosol] + Palmitoyl-CoA [cytosol]
   Genes: AP027764_1_2073 or AP027764_1_2174 or AP027764_1_3781

92. fatty-acid-CoA ligase (hexadecenoate transport via vectoral Co-A coupling), EC 6.2.1.2, 6.2.1.3
   ATP [cytosol] + CoA [cytosol] + H+ [extracellular space] + hexadecenoate [extracellular space] → PPi [cytosol] + H+ [cytosol] + AMP [cytosol] + Hexadecenoyl-CoA [cytosol]
   Genes: AP027764_1_2073 or AP027764_1_2174 or AP027764_1_3781

93. fatty-acid-CoA ligase (octadecanoate transport via vectoral Co-A coupling), EC 6.2.1.2, 6.2.1.3
   ATP [cytosol] + CoA [cytosol] + H+ [extracellular space] + ocdca [extracellular space] → PPi [cytosol] + 2 H+ [cytosol] + AMP [cytosol] + strcoa [cytosol]
   Genes: AP027764_1_2073 or AP027764_1_2174 or AP027764_1_3781

94. fatty-acid-CoA ligase (octadecenoate transport via vectoral Co-A coupling), EC 6.2.1.2, 6.2.1.3
   ATP [cytosol] + CoA [cytosol] + H+ [extracellular space] + octadecenoate [extracellular space] → PPi [cytosol] + H+ [cytosol] + AMP [cytosol] + Octadecenoyl-CoA [cytosol]
   Genes: AP027764_1_2073 or AP027764_1_2174 or AP027764_1_3781

95. fatty-acid-CoA ligase (hexanoate transport via vectoral Co-A coupling), EC 6.2.1.2, 6.2.1.3
   ATP [cytosol] + CoA [cytosol] + H+ [extracellular space] + Hexanoate [extracellular space] → PPi [cytosol] + 2 H+ [cytosol] + AMP [cytosol] + Hexanoyl-CoA [cytosol]
   Genes: AP027764_1_2073 or AP027764_1_2174 or AP027764_1_3781

96. fatty-acid-CoA ligase (octanoate transport via vectoral Co-A coupling), EC 6.2.1.2, 6.2.1.3
   ATP [cytosol] + CoA [cytosol] + H+ [extracellular space] + octanoate [extracellular space] → PPi [cytosol] + 2 H+ [cytosol] + AMP [cytosol] + Octanoyl-CoA [cytosol]
   Genes: AP027764_1_2073 or AP027764_1_2174 or AP027764_1_3781

97. fatty-acid--CoA ligase (octadecynoate), EC 6.2.1.2, 6.2.1.3
   ATP + CoA + octadecynoate → PPi + AMP + Octadecynoyl-CoA  (cytosol)
   Genes: AP027764_1_2073 or AP027764_1_2174 or AP027764_1_3781

98. fatty-acyl-ACP hydrolase, EC 3.1.2.14
   H2O + Octadecanoyl-ACP → H+ + ACP + ocdca  (cytosol)
   Genes: AP027764_1_3309

99. acyl-coenzyme A ligase, EC 6.2.1.2, 6.2.1.3
   ATP + CoA + ocdca → PPi + H+ + AMP + strcoa  (cytosol)
   Genes: AP027764_1_2073 or AP027764_1_2174 or AP027764_1_3781

100. fatty-acid--CoA ligase (Iso-C16:1), EC 6.2.1.2, 6.2.1.3
   ATP + CoA + Fatty acid (Iso-C16:1) ⇌ PPi + H+ + AMP + Iso-C16:1 CoA  (cytosol)
   Genes: AP027764_1_2073 or AP027764_1_2174 or AP027764_1_3781

101. fatty-acid--CoA ligase (anteiso-C17:1), EC 6.2.1.2, 6.2.1.3
   ATP + CoA + Fatty acid (Anteiso-C17:1) ⇌ PPi + H+ + AMP + Anteiso-C17:1 CoA  (cytosol)
   Genes: AP027764_1_2073 or AP027764_1_2174 or AP027764_1_3781

102. fatty-acid--CoA ligase (Iso-C17:1), EC 6.2.1.2, 6.2.1.3
   ATP + CoA + Fatty acid (Iso-C17:1) ⇌ PPi + H+ + AMP + Iso-C17:1 CoA  (cytosol)
   Genes: AP027764_1_2073 or AP027764_1_2174 or AP027764_1_3781

103. fatty-acid--CoA ligase (Iso-C14:0), EC 6.2.1.2, 6.2.1.3
   ATP + CoA + fa1 → PPi + AMP + Iso-C14:0 CoA  (cytosol)
   Genes: AP027764_1_2073 or AP027764_1_2174 or AP027764_1_3781

104. fatty-acid--CoA ligase (anteiso-C15:0), EC 6.2.1.2, 6.2.1.3
   ATP + CoA + fa4 → PPi + AMP + Anteiso-C15:0 CoA  (cytosol)
   Genes: AP027764_1_2073 or AP027764_1_2174 or AP027764_1_3781

105. fatty-acid--CoA ligase (Iso-C15:0), EC 6.2.1.2, 6.2.1.3
   ATP + CoA + fa3 → PPi + AMP + Iso-C15:0 CoA  (cytosol)
   Genes: AP027764_1_2073 or AP027764_1_2174 or AP027764_1_3781

106. fatty-acid--CoA ligase (Iso-C16:0), EC 6.2.1.2, 6.2.1.3
   ATP + CoA + fa6 → PPi + AMP + Iso-C16:0 CoA  (cytosol)
   Genes: AP027764_1_2073 or AP027764_1_2174 or AP027764_1_3781

107. fatty-acid--CoA ligase (Iso-C17:0), EC 6.2.1.2, 6.2.1.3
   ATP + CoA + fa11 → PPi + AMP + Iso-C17:0 CoA  (cytosol)
   Genes: AP027764_1_2073 or AP027764_1_2174 or AP027764_1_3781

108. acyl coa transferase (c18:1(c9)), EC 6.2.1.2, 6.2.1.3
   ATP + CoA + Oleate → PPi + H+ + AMP + cis-octadec-9-enoyl-coa  (cytosol)
   Genes: AP027764_1_2073 or AP027764_1_2174 or AP027764_1_3781

109. b-ketoacyl synthetase (Iso-C14:0), EC 2.3.1.179, 2.3.1.41
   12 H+ + 8 NADPH + 4 Malonyl-acyl-carrierprotein- + Iso-C6:0 ACP → 4 H2O + 4 CO2 + 8 NADP + 4 ACP + Iso-C14:0 ACP  (cytosol)
   Genes: AP027764_1_1469 or AP027764_1_2732

110. b-ketoacyl synthetase (Iso-C15:0), EC 2.3.1.179, 2.3.1.41
   12 H+ + 8 NADPH + 4 Malonyl-acyl-carrierprotein- + Iso-C7:0 ACP → 4 H2O + 4 CO2 + 8 NADP + 4 ACP + iso-C15:0 ACP  (cytosol)
   Genes: AP027764_1_1469 or AP027764_1_2732

111. b-ketoacyl synthetase (C15:0), EC 2.3.1.179, 2.3.1.41
   15 H+ + 10 NADPH + 5 Malonyl-acyl-carrierprotein- + Fatty Acid (n-C5:0 ACP) → 5 H2O + 5 CO2 + 10 NADP + 5 ACP + pentadecanoyl-ACP (n-C15:0ACP)  (cytosol)
   Genes: AP027764_1_1469 or AP027764_1_2732

112. b-ketoacyl synthetase (Iso-C16:0), EC 2.3.1.179, 2.3.1.41
   15 H+ + 10 NADPH + 5 Malonyl-acyl-carrierprotein- + Iso-C6:0 ACP → 5 H2O + 5 CO2 + 10 NADP + 5 ACP + Iso-C16:0 ACP  (cytosol)
   Genes: AP027764_1_1469 or AP027764_1_2732

113. b-ketoacyl synthetase (C17:0), EC 2.3.1.179, 2.3.1.41
   18 H+ + 12 NADPH + 6 Malonyl-acyl-carrierprotein- + Fatty Acid (n-C5:0 ACP) → 6 H2O + 6 CO2 + 12 NADP + 6 ACP + heptadecanoyl-ACP (n-C17:0ACP)  (cytosol)
   Genes: AP027764_1_1469 or AP027764_1_2732